137 (SBRG/bigg_models): Exchange and demand reactions
Organism: an organism or community that the file does not name
343 reactions.

Boundary reactions, extracellular, leaves the system: Enterochelin; Ethanolamine; Pyruvate; Quinate; alpha-D-Ribose 5-phosphate; rifampin; L-alanine-D-glutamate-meso-2,6-diaminoheptanedioate; L-alanine-D-glutamate-meso-2,6-diaminoheptanedioate-D-alanine; L-alanine-L-glutamate; Acetate; Acetoacetate; Acetaldehyde; N-Acetyl-D-galactosamine; N-Acetyl-D-galactosamine 1-phosphate; N-Acetyl-D-glucosamine; N-Acetyl-D-glucosamine 1-phosphate; (R)-Propane-1,2-diol; (S)-Propane-1,2-diol; 1,4-alpha-D-glucan; 1,5-Diaminopentane; 2',3'-Cyclic AMP; 2',3'-Cyclic CMP; 2',3'-Cyclic GMP; 2',3'-Cyclic UMP; 2,3-diaminopropionate; meso-2,6-Diaminoheptanedioate; 2-Dehydro-3-deoxy-D-gluconate; 3,4-Dihydroxyphenylacetaldehyde; 3'-AMP; 3'-cmp; 3'-GMP; 3-hydroxycinnamic acid; 3-Hydroxypropanoate; 3-(3-hydroxy-phenyl)propionate; 3'-UMP; 4-Aminobutanoate; 4-Hydroxyphenylacetaldehyde; 5-Dehydro-D-gluconate; 5-Methylthio-D-ribose; L-alanine-D-glutamate; N-Acetyl-D-mannosamine; N-Acetylmuramate; N-Acetylneuraminate; 4-Amino-4-deoxy-L-arabinose modified core oligosaccharide lipid A; O-Acetyl-L-serine; Adenine; Adenosine; Adenosylcobalamin; silver; Agmatine; 2-Oxoglutarate; beta-Alanine; D-Alanine; L-Alanine; D-Alanyl-D-alanine; D-Allose; Allantoin; AMP; N-Acetyl-D-glucosamine(anhydrous)N-Acetylmuramic acid; L-Arabinose; Arbutin; aerobactin minus Fe3; Aerobactin; L-Arginine; L-Ascorbate; L-Asparagine; arsenite; L-Aspartate; Biotin; Butyrate (n-C4:0); butanesulfonate; Cobinamide; Cob(I)alamin; Cadmium; Cys-Gly; Choline; N,N'-diacetylchitobiose; Citrate; Chloramphenicol; CMP; core oligosaccharide lipid A; core oligosaccharide lipid A diphosphate; coprogen; coprogen unloaded (no Fe(III)); L-Carnitine; D-Carnitine; Cytosine; Cu+; Hydrogen cyanide; Cyanate; D-Cysteine; L-Cysteine; Cytidine; Deoxyadenosine; dAMP; Decanoate (n-C10:0); dCMP; Deoxycytidine; Dodecanoate (n-C12:0); dGMP; Deoxyguanosine; Dihydroxyacetone; dIMP; Deoxyinosine; Dimethyl sulfide; Dimethyl sulfoxide; Dopamine; doxorubicin; dTMP; dUMP; Deoxyuridine; (enterobacterial common antigen)x4 core oligosaccharide lipid A; phosphoethanolamine KDO(2)-lipid (A); ethanesulfonate; Ethanol; D-Fructose 6-phosphate; Formaldehyde; Fe(III)dicitrate; ferric 2,3-dihydroxybenzoylserine; Fe(III)hydroxamate; Fe(III)hydoxamate, unloaded; Ferrichrome; Ferrichrome minus Fe(III); Fe-enterobactin; ferroxamine; ferroxamine minus Fe(3); Formate; D-Fructose; fructoselysine; D-Fructuronate; L-Fucose; Fumarate; fusidic acid; D-Glucose 1-phosphate; sn-Glycero-3-phosphocholine; sn-Glycero-3-phosphoethanolamine; Glycerophosphoglycerol; sn-Glycero-3-phospho-1-inositol; Glycerophosphoserine; D-Glucose 6-phosphate; D-Galactose; beta D-Galactose; alpha-D-Galactose 1-phosphate; D-Galactarate; D-Galactonate; L-Galactonate; Galactitol; D-Galacturonate; D-Glucosamine; D-Glucosamine 6-phosphate.
Boundary reactions, extracellular, leaves the system: gamma-butyrobetaine; GDP; D-Gluconate; D-Glucarate; D-Glucuronate; D-Glucuronate 1-phosphate; L-Glutamine; L-Glutamate; Glycine; D-Glyceraldehyde; Glycine betaine; Glycerol; (R)-Glycerate; Glycerol 2-phosphate; Glycerol 3-phosphate; Glycolate; GMP; Guanosine; Oxidized glutathione; Reduced glutathione; GTP; Guanine; H2; Hydrogen peroxide; Hydrogen sulfide; hepta-acylated core oligosaccharide lipid A (E. coli); hepta-acylated KDO(2)-lipid (A); Hexadecanoate (n-C16:0); Hexadecenoate (n-C16:1); Hg2+; L-Histidine; L-Homoserine; Hexanoate (n-C6:0); Hypoxanthine; L-Idonate; L-Isoleucine; IMP; Indole; myo-Inositol; Inosine; Isethionic acid; KDO(2)-lipid IV(A); D-Lactate; L-Lactate; Lactose; L-Leucine; KDO(2)-lipid (A); cold adapted KDO(2)-lipid (A); Lipoate; L-Lysine; L-Lyxose; D-Malate; L-Malate; Maltose; Maltohexaose; Maltopentaose; Maltotriose; Maltotetraose; D-Mannose; D-Mannose 6-phosphate; 2(alpha-D-Mannosyl)-D-glycerate; Melibiose; Methanol; D-Methionine; L-Methionine; L-methionine-R-sulfoxide; L-Methionine Sulfoxide; minocycline; myo-Inositol hexakisphosphate; S-Methyl-L-methionine; D-Mannitol; methanesulfonate; Nitrous oxide; Nicotinate; NMN; Nitric oxide; Nitrite; Nitrate; novobiocin; (O16 antigen)x4 core oligosaccharide lipid A; Superoxide anion; octadecanoate (n-C18:0); octadecenoate (n-C18:1); octanoate (n-C8:0); Ornithine; Orotate; Phenylacetaldehyde; Phenethylamine; L-Phenylalanine; Protoheme; (R)-Pantothenate; Propionate (n-C3:0); Propanal; Phenylpropanoate; Phosphonate; L-Proline; L-Prolinylglycine; psicoselysine; O-Phospho-L-serine; Putrescine; Pyridoxamine; Pyridoxal; Pyridoxine; D-Ribose; L-Rhamnose; D-Sorbitol; D-Serine; L-Serine; Shikimate; sulfur dioxide; Sulfite; Spermidine; Succinate; Sucrose; sulfoacetate; D-tartrate; L-tartrate; Taurine; Thiocyanate; Thiamin; L-Threonine; L-Threonine O-3-phosphate; Thymine; Thymidine; trimethylamine; Trimethylamine N-oxide; Trehalose; L-Tryptophan; Thiosulfate; tetradecanoate (n-C14:0); tetradecenoate (n-C14:1); tetracycline; Tyramine; L-Tyrosine; Phosphotyrosine; UDP-N-acetyl-D-glucosamine; UDP-N-acetyl-D-galactosamine; UDPglucose; UDPgalactose; UDP-D-glucuronate; UMP; Uracil; Urea; Uridine; L-Valine; Xanthine; Xanthosine 5'-phosphate; Xanthosine; D-Xylose; L-Xylulose.
Boundary reactions, extracellular, leaves the system: 3 Hydroxyphenylacetic acid; 4 Hydroxyphenylacetic acid; 3 Nitrotyramine; 6 Aminopenicillanic acid; Penicillin G; Phenylacetic acid; Salicin; D Galactosamine; Raffinose; O6 antigen x4 core oligosaccharide lipid A; D-Arabinose; 4-Hydroxyphenylacetate.
Boundary reactions, cytosol, leaves the system: p-Cresol; 5'-deoxyribose; Aminoacetaldehyde; S-Adenosyl-4-methylthio-2-oxobutanoate; (2R,4S)-2-methyl-2,3,3,4-tetrahydroxytetrahydrofuran; Oxamate.
Boundary reactions, extracellular, both ways: Calcium; Chloride; CO2; Co2+; Cu2+; Fe2+; Fe3+; D-Glucose; H+; H2O; potassium; magnesium; Mn2+; Molybdate; Sodium; Ammonium; nickel; O2; Phosphate; Selenate; selenite; Sulfate; tungstate; Zinc.
Boundary reactions, periplasm, leaves the system: 2 3 2'3' Tetrakis beta hydroxymyristoyl D glucosaminyl 1 6 beta D glucosamine 1 4' bisphosphate.